Pentose phosphate pathway in Staphylococcus aureus M0831
Subsystem of AGORA2 Staphylococcus aureus M0831, a genome-scale metabolic model of Staphylococcus aureus M0831, version 2.01. It holds 20 reactions and 19 genes.

reaction | equation | compartment | EC | gene rule | PMID
Deoxyribokinase | ATP + 2-deoxy-D-ribose => 2-deoxy-D-ribose 5-phosphate(2-) + ADP + H+ | cytosol | 2.7.1.15 | B464_RS17095 | -
2-Deoxy-D-ribose-5-phosphate acetaldehyde-lyase | 2-deoxy-D-ribose 5-phosphate(2-) <=> Acetaldehyde + Glyceraldehyde 3-phosphate | cytosol | 4.1.2.4 | B464_RS12610 or B464_RS16425 | -
Transaldolase | Glyceraldehyde 3-phosphate + Sedoheptulose 7-phosphate <=> D-Erythrose 4-phosphate + D-Fructose 6-phosphate | cytosol | 2.2.1.2 | 1213728.3.1355_41.peg | -
Sedoheptulose 1,7-bisphosphate D-glyceraldehyde-3-phosphate-lyase | Sedoheptulose 1,7-bisphosphate <=> Dihydroxyacetone phosphate + D-Erythrose 4-phosphate | cytosol | 4.1.2.13 | B464_RS12540 or B464_RS15200 | -
Transketolase | D-Erythrose 4-phosphate + D-xylulose 5-phosphate(2-) <=> D-Fructose 6-phosphate + Glyceraldehyde 3-phosphate | cytosol | 2.2.1.1 | 1213728.3.857_42.peg | -
Transketolase | alpha-D-Ribose 5-phosphate + D-xylulose 5-phosphate(2-) <=> Glyceraldehyde 3-phosphate + Sedoheptulose 7-phosphate | cytosol | 2.2.1.1 | 1213728.3.857_42.peg | -
ATPSedoheptulose 7-phosphate 1-phosphotransferase | ATP + Sedoheptulose 7-phosphate => ADP + H+ + Sedoheptulose 1,7-bisphosphate | cytosol | 2.7.1.11 | B464_RS10045 | -
2-Deoxy-D-Ribose 1-Phosphate 1, 5-Phosphomutase Ec:5.4.2.7 | 2-Deoxy-D-ribose 1-phosphate <=> 2-deoxy-D-ribose 5-phosphate(2-) | cytosol | 5.4.2.7 | B464_RS16430 | -
glucose 6-phosphate dehydrogenase | D-Glucose 6-phosphate + NADP+ => 6-phospho-D-glucono-1,5-lactone + H+ + NADPH | cytosol | - | B464_RS09095 | -
6-Phosphogluconolactonase | 6-phospho-D-glucono-1,5-lactone + H2O => 6-Phospho-D-gluconate + H+ | cytosol | 3.1.1.31 | 1213728.3.1499_32.peg | -
Phosphogluconate Dehydrogenase | 6-Phospho-D-gluconate + NADP+ => CO2 + NADPH + D-ribulose 5-phosphate(2-) | cytosol | 1.1.1.351, 1.1.1.44 | 1213728.3.1096_18.peg | -
Ribulose 5-Phosphate 3-Epimerase | D-ribulose 5-phosphate(2-) <=> D-xylulose 5-phosphate(2-) | cytosol | 5.1.3.1 | B464_RS07105 | -
Ribose-5-Phosphate Isomerase | alpha-D-Ribose 5-phosphate <=> D-ribulose 5-phosphate(2-) | cytosol | 5.3.1.6 | B464_RS13710 | -
gluconokinase | ATP + D-gluconate => 6-Phospho-D-gluconate + ADP + H+ | cytosol | 2.7.1.12 | B464_RS14650 | -
Phosphopentomutase | alpha-D-Ribose 1-phosphate <=> alpha-D-Ribose 5-phosphate | cytosol | 5.4.2.-, 5.4.2.2, 5.4.2.7 | B464_RS16430 | -
Phosphoribosylpyrophosphate Synthetase | ATP + alpha-D-Ribose 5-phosphate <=> AMP + H+ + 5-Phospho-alpha-D-ribose 1-diphosphate | cytosol | 2.7.6.1 | B464_RS18490 | -
Ribokinase | ATP + D-ribose => ADP + H+ + alpha-D-Ribose 5-phosphate | cytosol | 2.7.1.15 | B464_RS17095 | -
D-Ribulokinase | ATP + D-ribulose => ADP + H+ + D-ribulose 5-phosphate(2-) | cytosol | 2.7.1.47 | B464_RS03555 | -
L-ribulokinase (L-ribulose) | ATP + L-Ribulose => ADP + H+ + L-Ribulose 5-phosphate | cytosol | 2.7.1.16 | B464_RS03555 | -
Xylitol Dehydrogenase (D-Xyulose-Forming) | NAD+ + xylitol <=> H+ + NADH + D-xylulose | cytosol | 1.1.1.9 | B464_RS17010 or B464_RS17030 | -

Genes: B464_RS17095, B464_RS12610, B464_RS16425, B464_RS12540, B464_RS15200, B464_RS09095, 1213728.3.1096_18.peg, B464_RS14650, B464_RS10045, 1213728.3.1499_32.peg, B464_RS16430, B464_RS18490, B464_RS03555, B464_RS07105, B464_RS13710, 1213728.3.1355_41.peg, 1213728.3.857_42.peg, B464_RS17010, B464_RS17030